One subsystem of Path2Models BMID000000142636, a genome-scale metabolic model of Corynebacterium pseudotuberculosis 258: 17 reactions and 13 genes.
The model assigns no subsystems; reactions are grouped by the KEGG pathway of their KEGG reaction, so a group may be only a fragment of its pathway. Arrows are two-way because the pipeline did not curate directions.

1. pyruvate:pyruvate acetaldehydetransferase (decarboxylating), EC 2.2.1.6, 4.1.3.18
   H(+) + 2 pyruvate <=> CO(2) + 2-acetyllactate  (intracellular)
   Genes: Cp258_0896 or Cp258_0897

2. 2,3-Dihydroxy-3-methylbutanoate:NADP+ oxidoreductase (isomerizing), EC 1.1.1.86
   H(+) + 2-acetyllactate + NADPH <=> NADP(+) + 2,3-dihydroxy-3-methylbutanoate  (intracellular)
   Genes: Cp258_0898

3. 2,3-Dihydroxy-3-methylbutanoate hydro-lyase, EC 4.2.1.9
   2,3-dihydroxy-3-methylbutanoate <=> H2O + 3-methyl-2-oxobutanoate  (intracellular)
   Genes: Cp258_0893

4. L-Valine:2-oxoglutarate aminotransferase, EC 2.6.1.42, 2.6.1.6
   3-methyl-2-oxobutanoate + L-glutamate <=> L-valine zwitterion + 2-oxoglutarate  (intracellular)
   Genes: Cp258_1458 or Cp258_1941

5. (R)-Pantoate:NADP+ 2-oxidoreductase, EC 1.1.1.169
   H(+) + NADPH + 2-dehydropantoate <=> NADP(+) + (R)-pantoate  (intracellular)
   Genes: Cp258_0758

6. (R)-Pantoate:beta-alanine ligase (AMP-forming), EC 6.3.2.1
   H(+) + diphosphate(3-) + AMP + (R)-pantothenate <=> beta-alanine zwitterion + ATP + (R)-pantoate  (intracellular)
   Genes: Cp258_1801

7. Pantothenate amidohydrolase, EC 3.5.1.22
   H2O + (R)-pantothenate <=> beta-alanine zwitterion + (R)-pantoate  (intracellular)
   Genes: Cp258_1801

8. N-[(R)-4'-Phosphopantothenoyl]-L-cysteine carboxy-lyase, EC 4.1.1.36
   H(+) + N-[(R)-4-phosphonatopantothenoyl]-L-cysteinate <=> CO(2) + D-pantetheine 4'-phosphate  (intracellular)
   Genes: Cp258_1139

9. ATP:pantothenate 4'-phosphotransferase, EC 2.7.1.33, 2.7.1.34
   H(+) + D-pantetheine 4'-phosphate + ADP <=> pantetheine + ATP  (intracellular)
   Genes: Cp258_0732

10. ATP:pantetheine-4'-phosphate adenylyltransferase, EC 2.7.7.3
   H(+) + ATP + D-pantetheine 4'-phosphate <=> diphosphate(3-) + 3'-dephospho-CoA(2-)  (intracellular)
   Genes: Cp258_0930

11. ATP:dephospho-CoA 3'-phosphotransferase, EC 2.7.1.24
   H(+) + CoA + ADP <=> ATP + 3'-dephospho-CoA(2-)  (intracellular)
   Genes: Cp258_0949

12. Dephospho-CoA nucleotidohydrolase, EC 3.6.1.9
   H2O + 3'-dephospho-CoA(2-) <=> 2 H(+) + AMP + D-pantetheine 4'-phosphate  (intracellular)
   Genes: Cp258_0930

13. (R)-4'-Phosphopantothenate:L-cysteine ligase, EC 6.3.2.5
   H(+) + diphosphate(3-) + AMP + N-[(R)-4-phosphonatopantothenoyl]-L-cysteinate <=> ATP + (R)-4'-phosphopantothenate + L-cysteine zwitterion  (intracellular)
   Genes: Cp258_1139

14. (R)-4'-Phosphopantothenate:L-cysteine ligase, EC 6.3.2.5
   (R)-4'-phosphopantothenate + L-cysteine zwitterion + CTP(3-) <=> H(+) + diphosphate(3-) + CMP + N-[(R)-4-phosphonatopantothenoyl]-L-cysteinate  (intracellular)
   Genes: Cp258_1139

15. ATP:pantothenate 4'-phosphotransferase, EC 2.7.1.33
   H(+) + N-[(R)-4-phosphonatopantothenoyl]-L-cysteinate + ADP <=> ATP + N-[(R)-pantothenoyl]-L-cysteinate  (intracellular)
   Genes: Cp258_0732

16. ATP:pantothenate 4'-phosphotransferase, EC 2.7.1.33
   H(+) + (R)-4'-phosphopantothenate + ADP <=> ATP + (R)-pantothenate  (intracellular)
   Genes: Cp258_0732

17. CoA:apo-[acyl-carrier-protein] pantetheinephosphotransferase, EC 2.7.8.-, 2.7.8.7
   CoA + apo-[acyl-carrier protein] <=> adenosine 3',5'-bisphosphate + holo-[acyl-carrier protein]  (intracellular)
   Genes: Cp258_1652

Genes: Cp258_1458, Cp258_1941, Cp258_0893, Cp258_0896, Cp258_0897, Cp258_1801, Cp258_0949, Cp258_1652, Cp258_0732, Cp258_1139, Cp258_0758, Cp258_0898, Cp258_0930

Subsystem: Pantothenate and CoA biosynthesis